Lysine metabolism in Streptococcus mutans 5DC8
Subsystem of AGORA2 Streptococcus mutans 5DC8, a genome-scale metabolic model of Streptococcus mutans 5DC8, version 2.01. It holds 11 reactions and 10 genes.

reaction | equation | compartment | EC | gene rule | PMID
Lysine biosynthesis AAA pathway 2/AcetylCoA to Lysine | N2-Acetyl-L-aminoadipyl-delta-phosphate + NADPH => N2-Acetyl-L-aminoadipate semialdehyde + NADP+ + phosphate | cytosol | - | I6L88_RS04405 or D816_RS05370 | -
Acetyl-L,L-diaminopimelate aminotransferase | 2-Oxoglutarate + N6-Acetyl-LL-2,6-diaminoheptanedioate <=> N Acetyl L 2 amino 6 oxopimelate + L-glutamate | cytosol | 2.6.1.- | D816_RS09475 | -
N6-(L-1,3-Dicarboxypropyl)-L-lysine:NAD+ oxidoreductase | H2O + NAD+ + L-saccharopinate(1-) <=> L-allysine + L-glutamate + H+ + NADH | cytosol | - | I6L88_RS03120 | -
N2-(D-1-carboxylethyl)-L-lysine:NADP+ oxidoreductase (L-lysine-forming) | H2O + Lysopine + NADP+ <=> H+ + L-lysine + NADPH + Pyruvate | cytosol | - | D816_RS00975 or WP_002263447.1 | -
dihydrodipicolinate synthase | L-Aspartate 4-semialdehyde + Pyruvate => 2,3-Dihydrodipicolinate + 2 H2O + H+ | cytosol | 4.3.3.7 | - | -
dihydrodipicolinate reductase (NADPH) | 2,3-Dihydrodipicolinate + H+ + NADPH => NADP+ + 2,3,4,5-Tetrahydrodipicolinate | cytosol | 1.3.1.26 | WP_002290064.1 | -
2,3,4,5-Tetrahydrodipicolinate conversion to L-2-Amino-6-oxopimelate (spontaneous) | H2O + H+ + 2,3,4,5-Tetrahydrodipicolinate => L-2-Amino-6-oxopimelate | cytosol | - | - | -
L-2-Amino-6-oxopimelate conversion to 2,3,4,5-Tetrahydrodipicolinate (spontaneous) | L-2-Amino-6-oxopimelate => H2O + H+ + 2,3,4,5-Tetrahydrodipicolinate | cytosol | - | - | -
2,3,4,5-Tetrahydrodipicolinate:NAD+ oxidoreductase | NAD+ + 2,3,4,5-Tetrahydrodipicolinate <=> 2,3-Dihydrodipicolinate + H+ + NADH | cytosol | - | WP_002290064.1 | -
N-acetyl-L,L-diaminopimelate deacetylase irreversible | H2O + N6-Acetyl-LL-2,6-diaminoheptanedioate => LL-2,6-Diaminoheptanedioate + Acetate | cytosol | - | D816_RS08305 | -
diaminopimelate decarboxylase | meso-2,6-Diaminoheptanedioate + H+ => CO2 + L-lysine | cytosol | 4.1.1.20 | WP_002262554.1 or D816_RS02110 | -